Model Exported from COBRA Toolbox (hongzhonglu/yeast_GEM_multi_omics_analysis): Transport [c, ce]
Organism: Saccharomyces cerevisiae S288C
29 reactions and 3 genes.

1. (1->3)-beta-D-glucan transport
   (1->3)-beta-D-glucan (s_0001) ⇌ (1->3)-beta-D-glucan (s_0002)  (cytoplasm)

2. ATP transport, cytoplasm-cell envelope
   ATP (s_0434) ⇌ ATP (s_2856)  (cytoplasm)

3. ADP transport, cytoplasm-cell envelope
   ADP (s_0394) ⇌ ADP (s_3324)  (cytoplasm)

4. H+ transport, cytoplasm-cell envelope
   H+ (s_0794) ⇌ H+ (s_0793)  (cytoplasm)

5. phosphate transport, cytoplasm-cell envelope
   phosphate (s_1322) ⇌ phosphate (s_3536)  (cytoplasm)
   Genes: PHO87 [YCR037C] or PHO90 [YJL198W] or PHO84 [YML123C]

6. palmitate transport, cell envelope-cytoplasm
   palmitate (s_3463) ⇌ palmitate (s_1286)  (cytoplasm)

7. palmitoleate transport, cell envelope-cytoplasm
   palmitoleate (s_3451) ⇌ palmitoleate (s_1293)  (cytoplasm)

8. stearate transport, cell envelope-cytoplasm
   stearate (s_3464) ⇌ stearate (s_1449)  (cytoplasm)

9. oleate transport, cell envelope-cytoplasm
   oleate (s_3459) ⇌ oleate (s_1260)  (cytoplasm)

10. icosanoyl-CoA transport, cell envelope-cytoplasm
   icosanoyl-CoA (s_2861) ⇌ icosanoyl-CoA (s_2878)  (cytoplasm)

11. docosanoyl-CoA transport, cell envelope-cytoplasm
   docosanoyl-CoA (s_2863) ⇌ docosanoyl-CoA (s_2880)  (cytoplasm)

12. tetracosanoyl-CoA transport, cell envelope-cytoplasm
   tetracosanoyl-CoA (s_2865) ⇌ tetracosanoyl-CoA (s_1479)  (cytoplasm)

13. hexacosanoyl-CoA transport, cell envelope-cytoplasm
   hexacosanoyl-CoA (s_2867) ⇌ hexacosanoyl-CoA (s_0816)  (cytoplasm)

14. 1-phosphatidyl-1D-myo-inositol 4,5-bisphosphate (1-16:0, 2-16:1) transport, cell envelope-cytoplasm
   1-phosphatidyl-1D-myo-inositol 4,5-bisphosphate (1-16:0, 2-16:1) (s_3408) ⇌ 1-phosphatidyl-1D-myo-inositol 4,5-bisphosphate (1-16:0, 2-16:1) (s_3496)  (cytoplasm)

15. 1-phosphatidyl-1D-myo-inositol 4,5-bisphosphate (1-16:1, 2-16:1) transport, cell envelope-cytoplasm
   1-phosphatidyl-1D-myo-inositol 4,5-bisphosphate (1-16:1, 2-16:1) (s_3409) ⇌ 1-phosphatidyl-1D-myo-inositol 4,5-bisphosphate (1-16:1, 2-16:1) (s_3499)  (cytoplasm)

16. 1-phosphatidyl-1D-myo-inositol 4,5-bisphosphate (1-18:0, 2-16:1) transport, cell envelope-cytoplasm
   1-phosphatidyl-1D-myo-inositol 4,5-bisphosphate (1-18:0, 2-16:1) (s_3410) ⇌ 1-phosphatidyl-1D-myo-inositol 4,5-bisphosphate (1-18:0, 2-16:1) (s_3501)  (cytoplasm)

17. 1-phosphatidyl-1D-myo-inositol 4,5-bisphosphate (1-18:1, 2-16:1) transport, cell envelope-cytoplasm
   1-phosphatidyl-1D-myo-inositol 4,5-bisphosphate (1-18:1, 2-16:1) (s_3411) ⇌ 1-phosphatidyl-1D-myo-inositol 4,5-bisphosphate (1-18:1, 2-16:1) (s_3503)  (cytoplasm)

18. 1-phosphatidyl-1D-myo-inositol 4,5-bisphosphate (1-16:0, 2-18:1) transport, cell envelope-cytoplasm
   1-phosphatidyl-1D-myo-inositol 4,5-bisphosphate (1-16:0, 2-18:1) (s_3412) ⇌ 1-phosphatidyl-1D-myo-inositol 4,5-bisphosphate (1-16:0, 2-18:1) (s_3505)  (cytoplasm)

19. 1-phosphatidyl-1D-myo-inositol 4,5-bisphosphate (1-16:1, 2-18:1) transport, cell envelope-cytoplasm
   1-phosphatidyl-1D-myo-inositol 4,5-bisphosphate (1-16:1, 2-18:1) (s_3413) ⇌ 1-phosphatidyl-1D-myo-inositol 4,5-bisphosphate (1-16:1, 2-18:1) (s_3507)  (cytoplasm)

20. 1-phosphatidyl-1D-myo-inositol 4,5-bisphosphate (1-18:0, 2-18:1) transport, cell envelope-cytoplasm
   1-phosphatidyl-1D-myo-inositol 4,5-bisphosphate (1-18:0, 2-18:1) (s_3414) ⇌ 1-phosphatidyl-1D-myo-inositol 4,5-bisphosphate (1-18:0, 2-18:1) (s_3509)  (cytoplasm)

21. 1-phosphatidyl-1D-myo-inositol 4,5-bisphosphate (1-18:1, 2-18:1) transport, cell envelope-cytoplasm
   1-phosphatidyl-1D-myo-inositol 4,5-bisphosphate (1-18:1, 2-18:1) (s_3415) ⇌ 1-phosphatidyl-1D-myo-inositol 4,5-bisphosphate (1-18:1, 2-18:1) (s_3511)  (cytoplasm)

22. 1-phosphatidyl-1D-myo-inositol 4-phosphate (1-16:0, 2-16:1) transport, cell envelope-cytoplasm
   1-phosphatidyl-1D-myo-inositol 4-phosphate (1-16:0, 2-16:1) (s_3325) ⇌ 1-phosphatidyl-1D-myo-inositol 4-phosphate (1-16:0, 2-16:1) (s_3576)  (cytoplasm)

23. 1-phosphatidyl-1D-myo-inositol 4-phosphate (1-16:1, 2-16:1) transport, cell envelope-cytoplasm
   1-phosphatidyl-1D-myo-inositol 4-phosphate (1-16:1, 2-16:1) (s_3327) ⇌ 1-phosphatidyl-1D-myo-inositol 4-phosphate (1-16:1, 2-16:1) (s_3577)  (cytoplasm)

24. 1-phosphatidyl-1D-myo-inositol 4-phosphate (1-18:0, 2-16:1) transport, cell envelope-cytoplasm
   1-phosphatidyl-1D-myo-inositol 4-phosphate (1-18:0, 2-16:1) (s_3329) ⇌ 1-phosphatidyl-1D-myo-inositol 4-phosphate (1-18:0, 2-16:1) (s_3578)  (cytoplasm)

25. 1-phosphatidyl-1D-myo-inositol 4-phosphate (1-18:1, 2-16:1) transport, cell envelope-cytoplasm
   1-phosphatidyl-1D-myo-inositol 4-phosphate (1-18:1, 2-16:1) (s_3331) ⇌ 1-phosphatidyl-1D-myo-inositol 4-phosphate (1-18:1, 2-16:1) (s_3579)  (cytoplasm)

26. 1-phosphatidyl-1D-myo-inositol 4-phosphate (1-16:0, 2-18:1) transport, cell envelope-cytoplasm
   1-phosphatidyl-1D-myo-inositol 4-phosphate (1-16:0, 2-18:1) (s_3333) ⇌ 1-phosphatidyl-1D-myo-inositol 4-phosphate (1-16:0, 2-18:1) (s_3580)  (cytoplasm)

27. 1-phosphatidyl-1D-myo-inositol 4-phosphate (1-16:1, 2-18:1) transport, cell envelope-cytoplasm
   1-phosphatidyl-1D-myo-inositol 4-phosphate (1-16:1, 2-18:1) (s_3335) ⇌ 1-phosphatidyl-1D-myo-inositol 4-phosphate (1-16:1, 2-18:1) (s_3581)  (cytoplasm)

28. 1-phosphatidyl-1D-myo-inositol 4-phosphate (1-18:0, 2-18:1) transport, cell envelope-cytoplasm
   1-phosphatidyl-1D-myo-inositol 4-phosphate (1-18:0, 2-18:1) (s_3337) ⇌ 1-phosphatidyl-1D-myo-inositol 4-phosphate (1-18:0, 2-18:1) (s_3582)  (cytoplasm)

29. 1-phosphatidyl-1D-myo-inositol 4-phosphate (1-18:1, 2-18:1) transport, cell envelope-cytoplasm
   1-phosphatidyl-1D-myo-inositol 4-phosphate (1-18:1, 2-18:1) (s_3339) ⇌ 1-phosphatidyl-1D-myo-inositol 4-phosphate (1-18:1, 2-18:1) (s_3583)  (cytoplasm)

Genes: PHO87, PHO90, PHO84